C5-Branched dibasic acid metabolism in an organism or community that the file does not name
Subsystem of Model Exported from COBRA Toolbox (emilpaulitz/PCM), a genome-scale metabolic model of an organism or community that the file does not name. It holds 9 reactions and 3 genes.

reaction | equation | compartment | EC | gene rule | PMID
R00994_EXP_1: (2R,3S)-3-methylmalate:NAD+ oxidoreductase | Nicotinamide adenine dinucleotide - reduced + 2 H+, proton + 2-Oxobutanoate + CO2, carbon dioxide + 1.34583 prot_Q9SA14 => D-erythro-3-Methylmalate + Nicotinamide adenine dinucleotide | chloroplast | 1.1.1.85 | At1g31180 | -
R00994_REV_EXP_1: (2R,3S)-3-methylmalate:NAD+ oxidoreductase (reversible) | D-erythro-3-Methylmalate + Nicotinamide adenine dinucleotide + 1.34583 prot_Q9SA14 => Nicotinamide adenine dinucleotide - reduced + 2 H+, proton + 2-Oxobutanoate + CO2, carbon dioxide | chloroplast | 1.1.1.85 | At1g31180 | -
R00994_EXP_2: (2R,3S)-3-methylmalate:NAD+ oxidoreductase | Nicotinamide adenine dinucleotide - reduced + 2 H+, proton + 2-Oxobutanoate + CO2, carbon dioxide + 1.33122 prot_P93832 => D-erythro-3-Methylmalate + Nicotinamide adenine dinucleotide | chloroplast | 1.1.1.85 | At1g80560 | -
R00994_REV_EXP_2: (2R,3S)-3-methylmalate:NAD+ oxidoreductase (reversible) | D-erythro-3-Methylmalate + Nicotinamide adenine dinucleotide + 1.33122 prot_P93832 => Nicotinamide adenine dinucleotide - reduced + 2 H+, proton + 2-Oxobutanoate + CO2, carbon dioxide | chloroplast | 1.1.1.85 | At1g80560 | -
R00994_EXP_3: (2R,3S)-3-methylmalate:NAD+ oxidoreductase | Nicotinamide adenine dinucleotide - reduced + 2 H+, proton + 2-Oxobutanoate + CO2, carbon dioxide + 1.35549 prot_Q9FMT1 => D-erythro-3-Methylmalate + Nicotinamide adenine dinucleotide | chloroplast | 1.1.1.85 | At5g14200 | -
R00994_REV_EXP_3: (2R,3S)-3-methylmalate:NAD+ oxidoreductase (reversible) | D-erythro-3-Methylmalate + Nicotinamide adenine dinucleotide + 1.35549 prot_Q9FMT1 => Nicotinamide adenine dinucleotide - reduced + 2 H+, proton + 2-Oxobutanoate + CO2, carbon dioxide | chloroplast | 1.1.1.85 | At5g14200 | -
R07399: rxn05109 | H2O, water + Pyruvate + [FA0705] CoA 2:0 [Acetyl coenzyme A] + H+, proton + 0.447799 prot_standard => (R)-2-Methylmalate + Coenzyme A | chloroplast | 2.3.3.21 | - | -
R03896: (R)-2-methylmalate hydro-lyase (2-methylmaleate-forming) | (R)-2-Methylmalate + 0.447799 prot_standard => H2O, water + 2-Methylmaleate | chloroplast | 4.2.1.35 | - | -
R03898: 2-methylmaleate hydratase; | H2O, water + 2-Methylmaleate + 0.447799 prot_standard => D-erythro-3-Methylmalate | chloroplast | 4.2.1.35 | - | -